2702.103 (emmamglass/Gardnerella_Pangenome): Amino sugar and nucleotide sugar metabolism
Organism: Gardnerella vaginalis
13 reactions and 13 genes.
The model file names no subsystems; reactions are grouped by the subsystem or pathway that their identifiers have in BiGG, VMH, KEGG or MetaCyc, so a group may be only a fragment of its pathway.
Identifiers like vig:BKP57_05100 are KEGG genes, often of other species, which seem to stand in for this genome's matching genes.

1. chitobiose N-acetylglucosaminohydrolase (rxn15005_c), EC 3.2.1.52
   Chitobiose + H2O <=> 2 N-Acetyl-beta-D-glucosamine  (cytosol)
   Genes: vig:BKP57_05100 or acel:acsn021_26320 or air:NCTC12972_01135 or gdj:Gdia_1396

2. Udp-4-Deoxy-4-Formamido-L-Arabinose:Undecaprenyl-Phosphate 4-Deoxy-4-Formamido-L-Arabinosyltransferase (rxn07476_c), EC 2.4.2.-, 2.7.8.30
   Undecaprenylphosphate + UDP-L-Ara4FN + H+ <=> Undecaprenyl phosphate alpha-L-Ara4FN + UDP  (cytosol)
   Genes: pmai:CF386_10915

3. N-Acetyl-D-glucosamine 6-phosphate 2-epimerase (rxn01506_c), EC 5.1.3.9
   N-Acetyl-D-glucosamine 6-phosphate <=> N-Acetylmannosamine 6-phosphate  (cytosol)
   Genes: gvg:HMPREF0421_20175

4. UDP-N-acetylmuramate:NADP+ oxidoreductase (rxn02285_c), EC 1.1.1.158, 1.3.1.98
   NADP + UDP-MurNAc <=> NADPH + H+ + UDP-N-acetylglucosamine enolpyruvate  (cytosol)
   Genes: gvh:HMPREF9231_0227

5. UDP-N-acetylmuramate:NADP+ oxidoreductase (rxn02284_c), EC 1.1.1.158, 1.3.1.98
   UDP-MurNAc + NAD <=> NADH + H+ + UDP-N-acetylglucosamine enolpyruvate  (cytosol)
   Genes: gvh:HMPREF9231_0227

6. N-Acetyl-D-glucosamine-6-phosphate amidohydrolase (rxn01484_c), EC 3.5.1.25
   H2O + N-Acetyl-D-glucosamine 6-phosphate <=> Acetate + D-Glucosamine phosphate  (cytosol)
   Genes: gvh:HMPREF9231_0061

7. Phosphoglucosamine Mutase (rxn32450_c), EC 5.4.2.10
   D-Glucosamine phosphate <=> D-Glucosamine1-phosphate  (cytosol)
   Genes: gvh:HMPREF9231_1123

8. Glucosamine-1-Phosphate N-Acetyltransferase (rxn30020_c), EC 2.3.1.157
   Acetyl-CoA + D-Glucosamine1-phosphate => CoA + H+ + N-Acetyl-D-glucosamine1-phosphate  (cytosol)
   Genes: gvh:HMPREF9231_0599

9. Udp-N-Acetylglucosamine Diphosphorylase (rxn30068_c), EC 2.7.7.23
   N-Acetyl-D-glucosamine1-phosphate + UTP <=> PPi + UDP-N-acetylglucosamine  (cytosol)
   Genes: gvh:HMPREF9231_0599

10. Phosphoenolpyruvate:Udp-N-Acetyl-D-Glucosamine 1-Carboxyvinyl-Transferase (rxn00461_c), EC 2.5.1.7
   UDP-N-acetylglucosamine + Phosphoenolpyruvate => UDP-N-acetylglucosamine enolpyruvate + Phosphate  (cytosol)
   Genes: gvh:HMPREF9231_1225

11. D-Glucosamine-6-Phosphate Aminohydrolase (Ketol Isomerizing) (rxn15061_c), EC 3.5.99.6
   H2O + D-Glucosamine phosphate <=> NH3 + 6-O-phosphonato-beta-D-fructofuranose  (cytosol)
   Genes: gvh:HMPREF9231_0060

12. [1,4-(N-Acetyl-beta-D-glucosaminyl)]n glycanohydrolase (rxn06152_c), EC 3.2.1.14
   H2O <=> N-Acetyl-D-glucosaminide  (cytosol)
   Genes: roc:HF520_08005

13. [1,4-(N-Acetyl-beta-D-glucosaminyl)]n glycanohydrolase (rxn15160_c), EC 3.2.1.14
   H2O => N-Acetyl-beta-D-glucosamine  (cytosol)
   Genes: roc:HF520_08005

Genes: vig:BKP57_05100, acel:acsn021_26320, air:NCTC12972_01135, gdj:Gdia_1396, pmai:CF386_10915, gvh:HMPREF9231_1225, gvg:HMPREF0421_20175, gvh:HMPREF9231_1123, gvh:HMPREF9231_0227, gvh:HMPREF9231_0599, gvh:HMPREF9231_0061, roc:HF520_08005, gvh:HMPREF9231_0060